Vitamin B6 metabolism in Lactiplantibacillus pentosus KCA1
Subsystem of Lactobacillus pentosus KCA1 (Tjmoutinho/Lactobacillus), a genome-scale metabolic model of Lactiplantibacillus pentosus KCA1. It holds 7 reactions and 4 genes.
The model file names no subsystems; reactions are grouped by the subsystem or pathway that their identifiers have in BiGG, VMH, KEGG or MetaCyc, so a group may be only a fragment of its pathway.

1. D-erythrose 4-phosphate:NAD+ oxidoreductase (rxn01331_c), EC 1.2.1.72
   H2O + NAD + D-Erythrose4-phosphate -> NADH + 2 H+ + 4-Phosphoerythronate  (cytosol)
   Genes: 1136177_._4_._peg_._225

2. ATP:pyridoxal 5'-phosphotransferase (rxn00124_c), EC 2.7.1.35
   ATP + Pyridoxal <-> ADP + Pyridoxal phosphate + H+  (cytosol)
   Genes: 1136177_._4_._peg_._74

3. O-Phospho-4-hydroxy-L-threonine phospho-lyase (adding water) (rxn03446_c), EC 4.2.3.1
   H2O + 4-(Phosphonooxy)-threonine -> Phosphate + 4-Hydroxy-L-threonine  (cytosol)
   Genes: 1136177_._4_._peg_._2194

4. ATP:pyridoxine 5'-phosphotransferase (rxn01396_c), EC 2.7.1.-, 2.7.1.35
   ATP + Pyridoxol <-> ADP + H+ + Pyridoxine phosphate  (cytosol)
   Genes: 1136177_._4_._peg_._74

5. ATP:pyridoxal 5'-phosphotransferase (rxn01807_c), EC 2.7.1.35
   ATP + PM <-> ADP + H+ + Pyridoxamine phosphate  (cytosol)
   Genes: 1136177_._4_._peg_._74

6. O-Phospho-4-hydroxy-L-threonine:2-oxoglutarate aminotransferase (rxn03445_c), EC 2.6.1.52
   2-Oxoglutarate + 4-(Phosphonooxy)-threonine <-> L-Glutamate + 2-Oxo-3-hydroxy-4-phosphobutanoate  (cytosol)
   Genes: 1136177_._4_._peg_._1649

7. Pyridoxal 5-phosphate synthase (rxn05144_c)
   L-Glutamine + Glyceraldehyde3-phosphate + D-Ribulose5-phosphate -> 3 H2O + Phosphate + Pyridoxal phosphate + L-Glutamate + H+  (cytosol)